Carbon fixation pathways in prokaryotes in Orientia tsutsugamushi (strain Boryong)
Subsystem of Path2Models BMID000000140791, a genome-scale metabolic model of Orientia tsutsugamushi (strain Boryong). It holds 11 reactions and 15 genes.
The model assigns no subsystems; reactions are grouped by the KEGG pathway of their KEGG reaction, so a group may be only a fragment of its pathway. Arrows are two-way because the pipeline did not curate directions.

reaction | equation | compartment | EC | gene rule | PMID
MNXR4958_i: Succinate:CoA ligase (ADP-forming) | ADP + phosphate + succinyl-CoA(5-) <-> CoA + succinate(2-) + ATP | intracellular | 6.2.1.4, 6.2.1.5 | OTBS_0150 or OTBS_0151 | -
MNXR55430_i: Succinate:(acceptor) oxidoreductase | H(+) + succinate(2-) + FAD <-> H(+) + FADH2 + fumarate(2-) | intracellular | 1.3.5.1, 1.3.99.1 | OTBS_1696 or OTBS_1697 or OTBS_1698 or OTBS_1699 | -
MNXR2338_i: (S)-malate hydro-lyase (fumarate-forming) | H2O + fumarate(2-) <-> (S)-malate | intracellular | 4.2.1.2 | OTBS_0570 or OTBS_0663 | -
MNXR3464_i: (S)-malate:NAD+ oxidoreductase | H(+) + NADH(2-) + oxaloacetate <-> NAD(+) + (S)-malate | intracellular | 1.1.1.299, 1.1.1.37, 1.1.1.38 | OTBS_1845 | -
MNXR14596_i: succinyl-CoA:malate CoA-transferase | succinyl-CoA(5-) + (S)-malate <-> (S)-malyl-CoA + succinate(2-) | intracellular | 2.8.3.- | OTBS_0150 or OTBS_0151 | -
MNXR56605_i: pyruvate:ferredoxin 2-oxidoreductase (CoA-acetylating) | H(+) + CO(2) + reduced ferredoxin + acetyl-CoA(4-) <-> CoA + oxidized ferredoxin + pyruvate | intracellular | 1.2.7.-, 1.2.7.1 | OTBS_0019 | -
MNXR3972_i: 2-oxoglutarate:ferredoxin oxidoreductase (decarboxylating) | 2 H(+) + CO(2) + 2 reduced ferredoxin + succinyl-CoA(5-) <-> CoA + 2 oxidized ferredoxin + 2-oxoglutarate | intracellular | 1.2.7.3 | OTBS_0019 or OTBS_1490 or OTBS_1491 | -
MNXR31729_i: Isocitrate:NADP+ oxidoreductase (decarboxylating) | CO(2) + 2-oxoglutarate + NADPH <-> NADP(+) + isocitrate(3-) | intracellular | 1.1.1.42 | OTBS_0842 | -
MNXR3642_i: 5,10-methylenetetrahydrofolate:NADP+ oxidoreductase | (6R)-5,10-methylenetetrahydrofolate + NADP(+) <-> (6R)-5,10-methenyltetrahydrofolate + NADPH | intracellular | 1.5.1.5 | OTBS_1842 | -
MNXR3641_i: 5,10-Methenyltetrahydrofolate 5-hydrolase (decyclizing) | H2O + (6R)-5,10-methenyltetrahydrofolate <-> H(+) + 10-formyltetrahydrofolate(2-) | intracellular | 3.5.4.9, 6.3.4.3 | OTBS_1842 | -
MNXR4389_i: ATP:pyruvate,phosphate phosphotransferase | pyruvate + ATP + phosphate <-> H(+) + diphosphate(3-) + AMP + phosphoenolpyruvate | intracellular | 2.7.9.1 | OTBS_0767 | -

Genes: OTBS_0150, OTBS_0151, OTBS_0570, OTBS_0663, OTBS_1845, OTBS_0842, OTBS_0767, OTBS_1842, OTBS_0019, OTBS_1490, OTBS_1491, OTBS_1696, OTBS_1697, OTBS_1698, OTBS_1699